Valine, leucine, and isoleucine metabolism in an organism or community that the file does not name
Subsystem of iSynCJ816-glu (hongzhonglu/AlphaGEM), a genome-scale metabolic model of an organism or community that the file does not name. It holds 12 reactions and 9 genes.
The model file names no subsystems; reactions are grouped by the subsystem or pathway that their identifiers have in BiGG, VMH, KEGG or MetaCyc, so a group may be only a fragment of its pathway.

- (S)-2-Acetolactate + H+ + Nicotinamide adenine dinucleotide phosphate - reduced => (R)-2,3-Dihydroxy-3-methylbutanoate + Nicotinamide adenine dinucleotide phosphate in the cytosol. Ketol-acid reductoisomerase (2,3-dihydroxy-3-methylbutanoate) (EC 1.1.1.86, 1.1.1.383), encoded by ilvC [SGL_RS17215].
- (R)-2,3-Dihydroxy-3-methylbutanoate => 3-Methyl-2-oxobutanoate + H2O in the cytosol. Dihydroxy-acid dehydratase (2,3-dihydroxy-3-methylbutanoate) (EC 4.2.1.9), encoded by ilvD [SGL_RS18015].
- 2-Oxoglutarate + L-Valine <=> 3-Methyl-2-oxobutanoate + L-Glutamate in the cytosol. Valine transaminase (EC 2.6.1.42, 2.6.1.6), encoded by SGL_RS16510.
- 3-Methyl-2-oxobutanoate + Acetyl-CoA + H2O => 3-Carboxy-3-hydroxy-4-methylpentanoate + Coenzyme A + H+ in the cytosol. 2-isopropylmalate synthase (EC 2.3.3.13), encoded by SGL_RS11140 or SGL_RS12850.
- 2-Isopropylmaleate + H2O <=> 3-Carboxy-3-hydroxy-4-methylpentanoate in the cytosol. 2-isopropylmalate hydratase (EC 4.2.1.33), encoded by leuD [SGL_RS10800] and leuC [SGL_RS17620].
- 2-Oxoglutarate + L-Leucine <=> 4-Methyl-2-oxopentanoate + L-Glutamate in the cytosol. Leucine transaminase (EC 2.6.1.42, 2.6.1.6, 2.6.1.67), encoded by SGL_RS16510.
- 2-Oxoglutarate + L-Isoleucine <=> (S)-3-Methyl-2-oxopentanoate + L-Glutamate in the cytosol. Isoleucine transaminase (EC 2.6.1.42), encoded by SGL_RS16510.
- (R)-2,3-Dihydroxy-3-methylpentanoate => (S)-3-Methyl-2-oxopentanoate + H2O in the cytosol. Dihydroxy-acid dehydratase (2,3-dihydroxy-3-methylpentanoate) (EC 4.2.1.9), encoded by ilvD [SGL_RS18015].
- 3-Carboxy-2-hydroxy-4-methylpentanoate + Nicotinamide adenine dinucleotide => 3-Carboxy-4-methyl-2-oxopentanoate + H+ + Nicotinamide adenine dinucleotide - reduced in the cytosol. 3-isopropylmalate dehydrogenase (EC 1.1.1.85), encoded by leuB [SGL_RS09375].
- 3-Carboxy-4-methyl-2-oxopentanoate + H+ => 4-Methyl-2-oxopentanoate + CO2 in the cytosol. 2-Oxo-4-methyl-3-carboxypentanoate decarboxylation (EC 1.1.1.85), no gene assigned.
- 3-Carboxy-2-hydroxy-4-methylpentanoate <=> 2-Isopropylmaleate + H2O in the cytosol. 3-isopropylmalate dehydratase (EC 4.2.1.33), encoded by leuD [SGL_RS10800] and leuC [SGL_RS17620].
- 3-Hydroxy-2-methylpropanoate + Nicotinamide adenine dinucleotide => H+ + (S)-Methylmalonate semialdehyde + Nicotinamide adenine dinucleotide - reduced in the cytosol. 3-hydroxyisobutyrate dehydrogenase (EC 1.1.1.35), encoded by SGL_RS13640.

Genes: ilvC, ilvD, SGL_RS16510, leuB, SGL_RS11140, SGL_RS12850, leuD, leuC, SGL_RS13640